PJ (cumbof/muODE): L-threonine degradation III (to methylglyoxal)
Organism: an organism or community that the file does not name
4 reactions and 1 gene.

1. Tyramine:oxygen oxidoreductase(deaminating)(flavin-containing), EC 1.4.3.4
   H2O + O2 + Tyramine -> H2O2 + NH3 + 4-Hydroxyphenylacetaldehyde  (cytosol)
   Genes: CP102285_1_1012

2. Aminoacetone:oxygen oxidoreductase(deaminating)(flavin-containing), EC 1.4.3.4
   H2O + O2 + Aminoacetone -> H2O2 + NH3 + 2-Oxopropanal  (cytosol)
   Genes: CP102285_1_1012

3. Phenethylamine:oxygen oxidoreductase (deaminating), EC 1.4.3.4
   H2O + O2 + Phenethylamine -> H2O2 + NH3 + alpha-Tolualdehyde  (cytosol)
   Genes: CP102285_1_1012

4. 4-(2-Aminoethyl)-1,2-benzenediol:oxygen oxidoreductase(deaminating)(flavin-containing), EC 1.4.3.4
   H2O + O2 + Dopamine -> H2O2 + NH3 + Protocatechuatealdehyde  (cytosol)
   Genes: CP102285_1_1012